Generated by homology with MetaCyc database (JunGeng/Microbiota-D3): pyridine nucleotide cycling (plants)
Organism: Streptococcus sp. oral taxon 071 str. 73H25AP
3 reactions and 3 genes.

1. NMN 5'-nucleotidase;beta-nicotinamide D-ribonucleotide phosphohydrolase, EC 3.1.3.5
   beta-nicotinamide D-ribonucleotide + H2O → 1-(beta-D ribofuranosyl)nicotinamide + phosphate  (system)
   Genes: WP_000703380.1

2. nicotinate mononucleotide adenylyltransferase;nicotinate-mononucleotide adenylyltransferase;nicotinamide mononucleotide adenylyltransferase;nicotinate nucleotide adenylyltransferase, EC 2.7.7.18
   ATP + beta-nicotinate D-ribonucleotide + H+ → nicotinate adenine dinucleotide + diphosphate  (system)
   Genes: WP_000963698.1

3. glutamine-dependent NAD(+) synthetase;glutamine-dependent NAD synthase;NAD synthetase (glutamine dependent);NAD+ synthetase, glutamine dependent, EC 6.3.5.1
   ATP + nicotinate adenine dinucleotide + L-glutamine + H2O → AMP + L-glutamate + NAD+ + diphosphate + H+  (system)
   Genes: WP_000058068.1